82135.15 (emmamglass/ProbioticsAndWomensHealth): Fructose and mannose metabolism
Organism: Fannyhessea vaginae
14 reactions and 27 genes.
The model file names no subsystems; reactions are grouped by the subsystem or pathway that their identifiers have in BiGG, VMH, KEGG or MetaCyc, so a group may be only a fragment of its pathway.
Gene identifiers with a prefix, such as ols:Olsu_0122, appear to be sequence matches in KEGG and can belong to other species.

- D-Allose 6-phosphate ⇌ Allulose 6-phosphate in the cytosol. D-Allose-6-Phosphate Aldose-Ketose-Isomerase (EC 5.3.1.-), encoded by ols:Olsu_0122.
- D-Mannitol + Protein N-pros-phosphohistidine ⇌ 1-O-phosphonato-D-mannitol + Protein histidine in the cytosol. Protein-N(pai)-phosphohistidine:sugar N(pai)-phosphotransferase (EC 2.7.1.69), encoded by acg:AWM71_03770 or dat:HRM2_08670.
- D-Fructose + Protein N-pros-phosphohistidine ⇌ D-fructose-1-phosphate + Protein histidine in the cytosol. Protein-N(pai)-phosphohistidine:sugar N(pai)-phosphotransferase (EC 2.7.1.69), encoded by ols:Olsu_0534 or ols:Olsu_0535.
- D-fructose-1-phosphate ⇌ Glycerone-phosphate + D-Glyceraldehyde in the cytosol. D-Fructose 1-phosphate D-glyceraldehyde-3-phosphate-lyase (EC 4.1.2.13), encoded by ols:Olsu_0682 or ols:Olsu_0063 or ols:Olsu_0112.
- L-Rhamnulose 1-phosphate ⇌ L-Lactaldehyde + Glycerone-phosphate in the cytosol. L-Rhamnulose-1-phosphate lactaldehyde-lyase (EC 4.1.2.19), encoded by sagl:GBS222_0401.
- D-Glyceraldehyde + ATP ⇌ ADP + H+ + Glyceraldehyde3-phosphate in the cytosol. ATP:D-glyceraldehyde 3-phosphotransferase (EC 2.7.1.28), encoded by llm:llmg_0255.
- ATP + D-fructose-1-phosphate ⇌ ADP + H+ + D-fructose-1,6-bisphosphate in the cytosol. Fructose-1-Phosphate Kinase (EC 2.7.1.56), encoded by ols:Olsu_0777.
- beta-D-Mannose + Protein N-pros-phosphohistidine ⇌ D-mannose-6-phosphate + Protein histidine in the cytosol. Protein-N(pai)-phosphohistidine:sugar N(pai)-phosphotransferase (EC 2.7.1.69), encoded by ols:Olsu_1118 or erm:EYR00_00760 or cpf:CPF_2968 or cdf:CD630_10740 or lalw:BTM29_03550 or bcl:ABC4073 or bcir:C2I06_15495 or stea:C0679_03525 or lzh:D1B17_12095 or olo:ADJ70_09865.
- D-mannose-6-phosphate ⇌ 6-O-phosphonato-beta-D-fructofuranose in the cytosol. D-mannose-6-phosphate aldose-ketose-isomerase (EC 5.3.1.8), encoded by ols:Olsu_0774.
- ATP + D-Fructose ⇌ ADP + H+ + 6-O-phosphonato-beta-D-fructofuranose in the cytosol. ATP:D-fructose 6-phosphotransferase (EC 2.7.1.1, 2.7.1.4), encoded by snt:SPT_1659.
- D-Mannose1-phosphate ⇌ D-mannose-6-phosphate in the cytosol. D-Mannose 6-phosphate 1,6-phosphomutase (EC 5.4.2.8), encoded by emi:Emin_0114.
- L-Sorbose + Protein N-pros-phosphohistidine ⇌ L-Sorbose 1P + Protein histidine in the cytosol. Protein-N(pai)-phosphohistidine:sugar N(pai)-phosphotransferase (EC 2.7.1.69), encoded by stk:STP_1527.
- Sorbitol + NAD ⇌ NADH + H+ + D-Fructose in the cytosol. D-Glucitol:NAD+ 2-oxidoreductase (EC 1.1.1.124, 1.1.1.138, 1.1.1.14), encoded by sha:SH0215.
- D-Mannose1-phosphate + GTP → PPi + GDP-mannose in the cytosol. Mannose-1-Phosphate Guanylyltransferase (EC 2.7.7.13), encoded by ful:C4N20_04100.

Genes: ols:Olsu_0534, ols:Olsu_0535, ols:Olsu_0122, acg:AWM71_03770, dat:HRM2_08670, ols:Olsu_0774, ols:Olsu_1118, erm:EYR00_00760, cpf:CPF_2968, cdf:CD630_10740, lalw:BTM29_03550, bcl:ABC4073, bcir:C2I06_15495, stea:C0679_03525, lzh:D1B17_12095, olo:ADJ70_09865, sha:SH0215, llm:llmg_0255, ful:C4N20_04100, ols:Olsu_0682, ols:Olsu_0063, ols:Olsu_0112, stk:STP_1527, ols:Olsu_0777, sagl:GBS222_0401, snt:SPT_1659, emi:Emin_0114